BC01_69 (blhansen/GEM_method_review): Aminosugar metabolism
Organism: an organism or community that the file does not name
6 reactions and 9 genes.
The model file names no subsystems; reactions are grouped by the subsystem or pathway that their identifiers have in BiGG, VMH, KEGG or MetaCyc, so a group may be only a fragment of its pathway.

- aldehydo-N-acetyl-D-glucosamine ⇌ aldehydo-N-acetyl-D-mannosamine in the cytoplasm. N-acetylglucosamine 2-epimerase (EC 5.1.3.8), encoded by HGNC:9959.
- N-acetylneuraminate + CTP(4-) → CMP-N-acetyl-beta-neuraminate(2-) + diphosphate(3-) in the cytoplasm. CMP sialic acid synthase, encoded by HGNC:18290.
- N-acetylneuraminate + CTP(4-) → CMP-N-acetyl-beta-neuraminate(2-) + diphosphate(3-) in the nucleus. CMP sialic acid synthase, nuclear (EC 2.7.7.43), encoded by HGNC:18290.
- ATP(4-) + D-glucosamine → ADP(3-) + D-glucosamine 6-phosphate + H+ in the cytoplasm. hexokinase (D-glucosamine:ATP) (EC 2.7.1.1, 2.7.1.8), encoded by HGNC:23302 or HGNC:4195 or HGNC:4922 or HGNC:4923 or HGNC:4925.
- acetyl-CoA(4-) + D-glucosamine 6-phosphate → N-acetyl-D-glucosamine 6-phosphate(2-) + coenzyme A(4-) + H+ in the cytoplasm. N-acetylglucosamine-6-phosphate synthase, encoded by HGNC:19980.
- GDP-4-dehydro-6-deoxy-alpha-D-mannose(2-) + H+ + NADH(2-) → GDP-L-fucose(2-) + NAD(1-) in the cytoplasm. GDP-L-fucose:NADP+ 4-oxidoreductase (3,5-epimerizing) Fructose and mannose metabolism EC:1.1.1.271, encoded by HGNC:12390.